Caprolactam degradation - Shewanella sp. Pdp11
KEGG pathway shep00930
Organism: Shewanella sp. Pdp11 (Prokaryotes > Bacteria > other Gammaproteobacteria > Shewanella)
The steps and any description are KEGG's general ones. This genome's genes are matched to them by orthology.
Only part of this genome's gene assignments is listed here.
Class: Metabolism > Xenobiotics biodegradation and metabolism

Reactions
  5-Carboxy-2-pentenoyl-CoA => (3S)-3-Hydroxyadipyl-CoA. 5-Carboxy-2-pentenoyl-CoA + H2O <=> (3S)-3-Hydroxyadipyl-CoA (R06942, EC 4.2.1.17). Catalysed by 3-hydroxyacyl-CoA dehydrogenase / enoyl-CoA hydratase / 3-hydroxybutyryl-CoA epimerase: fadJ (AYJ58_16085); 3-hydroxyacyl-CoA dehydrogenase / enoyl-CoA hydratase / 3-hydroxybutyryl-CoA epimerase / enoyl-CoA isomerase: fadB (AYJ58_02675).
  (3S)-3-Hydroxyadipyl-CoA => 3-Oxoadipyl-CoA. (3S)-3-Hydroxyadipyl-CoA + NAD+ <=> 3-Oxoadipyl-CoA + NADH + H+ (R06941, EC 1.1.1.35). Catalysed by 3-hydroxyacyl-CoA dehydrogenase / enoyl-CoA hydratase / 3-hydroxybutyryl-CoA epimerase: fadJ; 3-hydroxyacyl-CoA dehydrogenase / enoyl-CoA hydratase / 3-hydroxybutyryl-CoA epimerase / enoyl-CoA isomerase: fadB.
